Thiamine metabolism in Staphylococcus warneri
Subsystem of 1292.160 (emmamglass/PATHGENN), a genome-scale metabolic model of Staphylococcus warneri. It holds 11 reactions and 13 genes.
The model file names no subsystems; reactions are grouped by the subsystem or pathway that their identifiers have in BiGG, VMH, KEGG or MetaCyc, so a group may be only a fragment of its pathway.
The model names genes by KEGG entries, such as spas:STP1_0527. These are probably homologs, not this organism's own genes.

1. Hydroxyethylthiazole Kinase (rxn31983_c), EC 2.7.1.50
   4-Methyl-5--2-hydroxyethyl-thiazole + ATP <-> 4-Methyl-5--2-phosphoethyl-thiazole + ADP + H+  (cytosol)
   Genes: spas:STP1_0527

2. Tmp-Ppase (rxn29006_c), EC 2.5.1.3
   4-Amino-2-methyl-5-diphosphomethylpyrimidine + H+ + 4-Methyl-5--2-phosphoethyl-thiazole <-> PPi + Thiamine phosphate  (cytosol)
   Genes: sdo:SD1155_00165

3. Rxnqt-4191.D (rxn33098_c), EC 3.1.3.-, 3.1.3.100, 3.1.3.2
   Thiamine phosphate + H2O -> Thiamin + Phosphate + H+  (cytosol)
   Genes: sdo:SD1155_08265 or spas:STP1_1148 or swa:A284_00870 or llm:llmg_1854 or psuu:Psuf_007680

4. Thiamine Pyrophosphokinase (rxn32226_c), EC 2.7.6.2
   ATP + Thiamin <-> AMP + TPP + H+  (cytosol)
   Genes: sdo:SD1155_08275

5. Thiamin Diphosphate Phosphohydrolase (rxn31790_c), EC 3.6.1.15
   TPP + H2O <-> Phosphate + H+ + Thiamine phosphate  (cytosol)
   Genes: sdo:SD1155_08265 or psuu:Psuf_007680

6. ATP:thiamine phosphotransferase (rxn01538_c), EC 2.7.1.89
   ADP + Thiamine phosphate -> ATP + Thiamin  (cytosol)
   Genes: hpaz:K756_01405

7. glycine oxidase (rxn07295_c), EC 1.4.3.19
   Glycine -> Iminoglycine + 2 H+  (cytosol)
   Genes: sdo:SD1155_02255

8. 2-(2-carboxy-4-methylthiazol-5-yl)ethyl phosphate isomerase (rxn16823_c), EC 5.3.99.10
   (2R,5Z)-4-methyl-5-[2-(phosphonatooxy)ethylidene]-2,5-dihydro-1,3-thiazole-2-carboxylate -> 2-(2-Carboxy-4-methylthiazol-5-yl)ethyl phosphate  (cytosol)
   Genes: swa:A284_01980

9. Thiamin Hydrolase (rxn32104_c), EC 3.5.99.2
   Toxopyrimidine + 4-Methyl-5--2-hydroxyethyl-thiazole -> H2O + Thiamin  (cytosol)
   Genes: sdo:SD1155_00180

10. Hydroxymethylpyrimidine Kinase (Phosphorylating) (rxn28046_c), EC 2.7.1.49
   ATP + Toxopyrimidine <-> ADP + H+ + 4-Amino-5-phosphomethyl-2-methylpyrimidine  (cytosol)
   Genes: swa:A284_04000

11. Hydroxymethylpyrimidine Phosphokinase (rxn28109_c), EC 2.7.4.7
   4-Amino-5-phosphomethyl-2-methylpyrimidine + ATP <-> ADP + 4-Amino-2-methyl-5-diphosphomethylpyrimidine  (cytosol)
   Genes: swa:A284_04000

Genes: sdo:SD1155_08265, spas:STP1_1148, swa:A284_00870, llm:llmg_1854, psuu:Psuf_007680, spas:STP1_0527, sdo:SD1155_02255, swa:A284_01980, sdo:SD1155_00165, sdo:SD1155_00180, swa:A284_04000, sdo:SD1155_08275, hpaz:K756_01405